AGORA2 Escherichia coli DEC10F: Glutamate metabolism
Organism: Escherichia coli DEC10F
13 reactions and 21 genes.

- D-Glutamate ⇌ 5-Oxo-D-proline + H2O in the cytosol. D-Glutamate hydro-lyase (cyclizing), encoded by BD14_RS09660.
- D-Glutamate ⇌ L-glutamate in the cytosol. glutamate racemase (EC 5.1.1.3), encoded by 868185.3.5428.peg.
- 4-Aminobutanoate + 2-Oxoglutarate ⇌ L-glutamate + Succinic semialdehyde in the cytosol. 4-aminobutyrate transaminase (EC 2.6.1.19), encoded by BD14_RS09510 or BD14_RS16950.
- 2-Oxoglutarate + L-alanine ⇌ L-glutamate + Pyruvate in the cytosol. L-Alanine Transaminase (EC 2.6.1.2), encoded by 868185.3.3499.peg.
- ATP + L-glutamate + H+ ⇌ ADP + L-Glutamyl 1-phosphate in the cytosol. ATP:L-glutamate 1-phosphotransferase, encoded by WP_000111269.1 or BD14_RS08145.
- ATP + L-glutamate + Ammonium → ADP + L-glutamine + H+ + phosphate in the cytosol. Glutamine Synthetase (EC 6.3.1.2), encoded by 868185.3.5050_18.peg.
- L-glutamine + H2O → L-glutamate + Ammonium in the cytosol. glutaminase (EC 1.4.1.13, 1.4.7.1, 3.5.1.2, 3.5.1.38, 4.3.3.6, 6.3.4.2, 6.3.5.2, 6.3.5.4, 6.3.5.5), encoded by 868185.3.841.peg or 868185.3.919.peg.
- L-glutamate + H+ → 4-Aminobutanoate + CO2 in the cytosol. Glutamate Decarboxylase (EC 4.1.1.15), encoded by (BD14_RS22445 or BD14_RS04585) or (WP_001295380.1 or WP_000978647.1).
- L-glutamate + H2O + NADP+ ⇌ 2-Oxoglutarate + H+ + NADPH + Ammonium in the cytosol. glutamate dehydrogenase (NADP) (EC 1.4.1.4), encoded by 868185.3.2658_8.peg.
- 2 L-glutamate + NADP+ ⇌ 2-Oxoglutarate + L-glutamine + H+ + NADPH in the cytosol. L-Glutamate:NADP+ oxidoreductase (transaminating) (EC 1.4.1.13), encoded by (BD14_RS06030 or BD14_RS09605) and BD14_RS06035.
- 2-Oxoglutarate + L-glutamine + H+ + NADH → 2 L-glutamate + NAD+ in the cytosol. glutamate synthase (NADH2) (EC 1.4.1.13), encoded by 868185.3.4631_1.peg or 868185.3.4632_2.peg.
- 1-Pyrroline-5-carboxylate + 2 H2O + NAD+ → L-glutamate + H+ + NADH in the cytosol. 1-pyrroline-5-carboxylate dehydrogenase (EC 1.5.1.12), encoded by BD14_RS17760.
- L-Glutamate 5-semialdehyde + H2O + NAD+ → L-glutamate + 2 H+ + NADH in the cytosol. 1-pyrroline-5-carboxylate dehydrogenase (EC 1.5.1.12), encoded by BD14_RS17760.

Genes: BD14_RS09510, BD14_RS16950, 868185.3.3499.peg, WP_000111269.1, BD14_RS08145, 868185.3.5050_18.peg, BD14_RS22445, BD14_RS04585, WP_001295380.1, WP_000978647.1, 868185.3.2658_8.peg, BD14_RS09660, 868185.3.841.peg, 868185.3.919.peg, BD14_RS06030, BD14_RS09605, BD14_RS06035, 868185.3.5428.peg, 868185.3.4631_1.peg, 868185.3.4632_2.peg, BD14_RS17760